Aromatic Compounds Degradation, Nicotinic acid pathway in an organism or community that the file does not name
Subsystem of 1234 (emmaatlls/git_repository_emma), a genome-scale metabolic model of an organism or community that the file does not name. It holds 6 reactions and 5 genes.
The model file names no subsystems; reactions are grouped by the subsystem or pathway that their identifiers have in BiGG, VMH, KEGG or MetaCyc, so a group may be only a fragment of its pathway.

reaction | equation | compartment | EC | gene rule | PMID
NACHY: Nicotinic acid 6 Hydroxylase | Nicotinate + 0.5 O2 -> 6-Hydroxynicotinate | cytosol | - | ECPGAH_04479 and ECPGAH_04480 | -
6HNACMO: 6 hydroxynicotinic acid monooxygenase | 6-Hydroxynicotinate + 2 H+ + NADH + O2 -> CO2 + 2,5-Dihydroxypyridine + H2O + NAD+ | cytosol | 1.14.13.114 | ECPGAH_04675 | -
PYRDOX: 2 5 dihydroxypyridine dioxygenase | 2,5-Dihydroxypyridine + O2 -> H+ + N-Formyl maleamic acid | cytosol | 1.13.11.9 | - | -
NFMLDF: N Formyl maleate deformylase | H2O + N-Formyl maleamic acid -> Formate + H+ + Maleamate | cytosol | 3.5.1.106 | - | -
PYRZAM: Pyrazinamidase | H2O + Maleamate -> Maleate + Ammonium | cytosol | 3.5.1.107 | ECPGAH_01122 | -
MALEI: Maleate cis trans isomerase | Maleate <-> Fumarate | cytosol | 5.2.1.1 | ECPGAH_05797 | -

Genes: ECPGAH_04675, ECPGAH_05797, ECPGAH_04479, ECPGAH_04480, ECPGAH_01122